One subsystem of NT5072 (franciscozorrilla/melanie_screen_GEMs), a genome-scale metabolic model of an organism or community that the file does not name: 14 reactions and 13 genes.
The model file names no subsystems; reactions are grouped by the subsystem or pathway that their identifiers have in BiGG, VMH, KEGG or MetaCyc, so a group may be only a fragment of its pathway.

1. Aspartate kinase, EC 2.7.2.4
   L-Aspartate + ATP <-> 4-Phospho-L-aspartate + ADP  (cytosol)
   Genes: NZ_JVGP01000036_1_1

2. Aspartate-semialdehyde dehydrogenase, EC 1.2.1.11
   L-Aspartate 4-semialdehyde + NADP+ + Phosphate <-> 4-Phospho-L-aspartate + H+ + NADPH  (cytosol)
   Genes: NZ_JVGP01000037_1_61

3. L-allo-threonine dehydrogenase, EC 1.1.1.381
   L-Allo-threonine + NADP+ <-> L-2-Amino-3-oxobutanoate + H+ + NADPH  (cytosol)
   Genes: NZ_JVGP01000013_1_207 or NZ_JVGP01000033_1_67

4. Homoserine dehydrogenase (NADPH), EC 1.1.1.3
   L-Homoserine + NADP+ <-> L-Aspartate 4-semialdehyde + H+ + NADPH  (cytosol)
   Genes: NZ_JVGP01000013_1_135

5. Dihydrodipicolinate synthase
   L-Aspartate 4-semialdehyde + Pyruvate -> 2,3-Dihydrodipicolinate + H+ + 2 H2O  (cytosol)
   Genes: NZ_JVGP01000037_1_62

6. Dihydrodipicolinate reductase (NADPH), EC 1.3.1.26
   2,3-Dihydrodipicolinate + H+ + NADPH -> NADP+ + 2,3,4,5-Tetrahydrodipicolinate  (cytosol)
   Genes: NZ_JVGP01000010_1_7

7. Tetrahydrodipicolinate succinylase, EC 2.3.1.117
   H2O + Succinyl-CoA + 2,3,4,5-Tetrahydrodipicolinate -> CoA + N-Succinyl-2-L-amino-6-oxoheptanedioate  (cytosol)
   Genes: NZ_JVGP01000003_1_10

8. Succinyldiaminopimelate transaminase, EC 2.6.1.17
   2-Oxoglutarate + N-Succinyl-LL-2,6-diaminoheptanedioate <-> L-Glutamate + N-Succinyl-2-L-amino-6-oxoheptanedioate  (cytosol)

9. Homoserine kinase, EC 2.7.1.39
   ATP + L-Homoserine -> ADP + H+ + O-Phospho-L-homoserine  (cytosol)
   Genes: NZ_JVGP01000013_1_134

10. Threonine synthase, EC 4.2.3.1
   H2O + O-Phospho-L-homoserine -> Phosphate + L-Threonine  (cytosol)
   Genes: NZ_JVGP01000035_1_79

11. Phospho-L-threonine phosphatase (periplasmic), EC 3.1.3
   H2O + L-Threonine O-3-phosphate -> Phosphate + L-Threonine  (periplasm)

12. Succinyl-diaminopimelate desuccinylase, EC 3.5.1.18
   H2O + N-Succinyl-LL-2,6-diaminoheptanedioate -> LL-2,6-Diaminoheptanedioate + Succinate  (cytosol)
   Genes: NZ_JVGP01000013_1_79 or NZ_JVGP01000029_1_10

13. Diaminopimelate epimerase, EC 5.1.1.7
   LL-2,6-Diaminoheptanedioate <-> Meso-2,6-Diaminoheptanedioate  (cytosol)

14. Diaminopimelate decarboxylase, EC 4.1.1.20
   Meso-2,6-Diaminoheptanedioate + H+ -> CO2 + L-Lysine  (cytosol)
   Genes: NZ_JVGP01000033_1_99

Subsystem: Threonine and Lysine Metabolism